PlantCoreMetabolism v1.3.0 (NAMlab/PlantEd): Reactions with no subsystem (part 2 of 3)
Organism: an organism or community that the file does not name
736 reactions.

reaction | equation | compartment | EC | gene rule | PMID
GLUTACONYL_COA_xc_root: GLUTACONYL COA xc | GLUTACONYL-COA [peroxisome] + CO-A [cytoplasm] <-> CO-A [peroxisome] + GLUTACONYL-COA [cytoplasm] | several | - | - | -
A_B_oxidation_x_root: HYPO Alpha-Beta-Oxidation | CPD-14927 + 8 H2O + 7 CO-A + 2-KETOGLUTARATE + 7 OXYGEN-MOLECULE + 7 NAD + NADPH + 2 ATP -> 2 CARBON-DIOXIDE + 3 ACETYL-COA + 6 HYDROGEN-PEROXIDE + ISOBUTYRYL-COA + 7 NADH + 7 H+ + 3 PROPIONYL-COA + NADP + 2 AMP + SUC + 2 PPI | peroxisome | - | - | -
NADPHoxm_tx_root: NADPHoxm_tx | H+ + NADPH + 0.5 OXYGEN-MOLECULE -> NADP + H2O | mitochondrion | - | - | -
NH3_mc_root: NH3_mc | AMMONIUM [mitochondrion] <-> AMMONIUM [cytoplasm] | several | - | - | -
FUM_pc_root: FUM_pc | FUM [plastid] <-> FUM [cytoplasm] | several | - | - | -
sFUM_biomass_root: sFUM_biomass | FUM [cytoplasm] -> sFUM [biomass] | several | - | - | -
H_xc_root: H_xc | H+ [peroxisome] <-> H+ [cytoplasm] | several | - | - | -
Mg_ec_root: Mg_ec | MGII [extracellular] -> MGII [cytoplasm] | several | - | - | -
MG2_rev_vc_root: MG2 rev vc | 2 H+ [vacuole] + MGII [cytoplasm] -> 2 H+ [cytoplasm] + MGII [vacuole] | several | - | - | -
Mg_biomass_root: Mg_biomass | MGII [vacuole] -> Mg [biomass] | several | - | - | -
root_stem_MGII_c_transfer: Transfer reaction for MGII_c | MGII (MGII_c_root) <-> MGII (MGII_c_stem) | cytoplasm | - | - | -
MG2_rev_vc_stem: MG2 rev vc | 2 H+ [vacuole] + MGII [cytoplasm] -> 2 H+ [cytoplasm] + MGII [vacuole] | several | - | - | -
Mg_biomass_stem: Mg_biomass | MGII [vacuole] -> Mg [biomass] | several | - | - | -
stem_leaf_MGII_c_transfer: Transfer reaction for MGII_c | MGII (MGII_c_stem) <-> MGII (MGII_c_leaf) | cytoplasm | - | - | -
MG2_rev_vc_leaf: MG2 rev vc | 2 H+ [vacuole] + MGII [cytoplasm] -> 2 H+ [cytoplasm] + MGII [vacuole] | several | - | - | -
Mg_biomass_leaf: Mg_biomass | MGII [vacuole] -> Mg [biomass] | several | - | - | -
THF_pc_root: THF_pc | THF [plastid] <-> THF [cytoplasm] | several | - | - | -
THF_mc_root: THF_mc | THF [mitochondrion] <-> THF [cytoplasm] | several | - | - | -
Pi_PROTON_mc_root: Pi PROTON mc | Pi [mitochondrion] + H+ [mitochondrion] <-> 0.7 H+ [cytoplasm] + Pi [cytoplasm] | several | - | - | -
INORGPYROPHOSPHAT_RXN_x_root: INORGPYROPHOSPHAT-RXN:Inorganic pyrophosphatase | H2O + PPI -> 1.75 H+ + 2 Pi | peroxisome | 3.6.1.1 | - | -
ATP_ADP_mc_root: ATP ADP mc | 0.1 H+ [mitochondrion] + ADP [cytoplasm] + ATP [mitochondrion] <-> 0.15 H+ [cytoplasm] + ATP [cytoplasm] + ADP [mitochondrion] | several | - | - | -
INORGPYROPHOSPHAT_RXN_c_root: INORGPYROPHOSPHAT-RXN:Inorganic pyrophosphatase | H2O + PPI -> 1.75 H+ + 2 Pi | cytoplasm | 3.6.1.1 | - | -
GLYCEROL_3P_pc_root: GLYCEROL 3P pc | GLYCEROL-3P [plastid] <-> GLYCEROL-3P [cytoplasm] | several | - | - | -
Glycerol_biomass_root: Glycerol_biomass | GLYCEROL-3P [cytoplasm] -> Glycerol [biomass] | several | - | - | -
INORGPYROPHOSPHAT_RXN_p_root: INORGPYROPHOSPHAT-RXN:Inorganic pyrophosphatase | H2O + PPI -> 0.55 H+ + 2 Pi | plastid | 3.6.1.1 | - | -
GLC_ec_root: GLC_ec | H+ [extracellular] + GLC [extracellular] -> GLC [cytoplasm] + H+ [cytoplasm] | several | - | - | -
GLC_pc_root: GLC_pc | GLC [plastid] <-> GLC [cytoplasm] | several | - | - | -
RXN_9653_p_root: RXN-9653:3-oxoacyl-[acyl-carrier protein] synthase | H+ + Dodecanoyl_ACPs + MALONYL-COA -> 3 oxo myristoyl ACPs + CO-A + CARBON-DIOXIDE | plastid | 2.3.1.41 | - | -
AMP_pc_root: AMP_pc | AMP [plastid] <-> AMP [cytoplasm] | several | - | - | -
ILE_pc_root: ILE_pc | ILE [plastid] <-> ILE [cytoplasm] | several | - | - | -
ILE_mc_root: ILE_mc | ILE [mitochondrion] <-> ILE [cytoplasm] | several | - | - | -
sILE_biomass_root: sILE_biomass | ILE [cytoplasm] -> sILE [biomass] | several | - | - | -
root_stem_ILE_c_transfer: Transfer reaction for ILE_c | ILE (ILE_c_root) <-> ILE (ILE_c_stem) | cytoplasm | - | - | -
ILE_pc_stem: ILE_pc | ILE [plastid] <-> ILE [cytoplasm] | several | - | - | -
ILE_mc_stem: ILE_mc | ILE [mitochondrion] <-> ILE [cytoplasm] | several | - | - | -
sILE_biomass_stem: sILE_biomass | ILE [cytoplasm] -> sILE [biomass] | several | - | - | -
stem_leaf_ILE_c_transfer: Transfer reaction for ILE_c | ILE (ILE_c_stem) <-> ILE (ILE_c_leaf) | cytoplasm | - | - | -
ILE_pc_leaf: ILE_pc | ILE [plastid] <-> ILE [cytoplasm] | several | - | - | -
ILE_mc_leaf: ILE_mc | ILE [mitochondrion] <-> ILE [cytoplasm] | several | - | - | -
sILE_biomass_leaf: sILE_biomass | ILE [cytoplasm] -> sILE [biomass] | several | - | - | -
Mitochondrial_ATP_Synthase_m_root: Mitochondrial ATP Synthase m | 10 H+ [mitochondrial intermembrane space] + 3 Pi [mitochondrion] + 3 ADP [mitochondrion] -> 3 H2O [mitochondrion] + 6.3 H+ [mitochondrion] + 3 ATP [mitochondrion] | several | - | - | -
GLUTACONYL_COA_DECARBOXYLASE_RXN_x_root: GLUTACONYL-COA-DECARBOXYLASE-RXN | H+ + GLUTACONYL-COA -> CARBON-DIOXIDE + CROTONYL-COA | peroxisome | - | - | -
3_HYDROXBUTYRYL_COA_DEHYDRATASE_RXN_x_root: 3-HYDROXBUTYRYL-COA-DEHYDRATASE-RXN:NIL | CROTONYL-COA + H2O -> CPD-650 | peroxisome | 4.2.1.55 | - | -
BHBDCLOS_RXN_x_root: BHBDCLOS-RXN:NIL | CPD-650 + NAD -> ACETOACETYL-COA + H+ + NADH | peroxisome | 1.1.1.35 | - | -
RXN_9651_p_root: RXN-9651:3-oxoacyl-[acyl-carrier protein] synthase | MALONYL-COA + Octanoyl_ACPs + H+ -> 3 oxo decanoyl ACPs + CO-A + CARBON-DIOXIDE | plastid | 2.3.1.41 | - | -
SO4_ec_root: SO4_ec | SULFATE [extracellular] + 3 H+ [extracellular] -> 3 H+ [cytoplasm] + SULFATE [cytoplasm] | several | - | - | -
SO4_pc_root: SO4_pc | SULFATE [plastid] <-> SULFATE [cytoplasm] | several | - | - | -
root_stem_SULFATE_c_transfer: Transfer reaction for SULFATE_c | SULFATE (SULFATE_c_root) <-> SULFATE (SULFATE_c_stem) | cytoplasm | - | - | -
SO4_pc_stem: SO4_pc | SULFATE [plastid] <-> SULFATE [cytoplasm] | several | - | - | -
stem_leaf_SULFATE_c_transfer: Transfer reaction for SULFATE_c | SULFATE (SULFATE_c_stem) <-> SULFATE (SULFATE_c_leaf) | cytoplasm | - | - | -
SO4_pc_leaf: SO4_pc | SULFATE [plastid] <-> SULFATE [cytoplasm] | several | - | - | -
Pi_xc_root: Pi_xc | 0.3 H+ [cytoplasm] + Pi [peroxisome] <-> 0.3 H+ [peroxisome] + Pi [cytoplasm] | several | - | - | -
HIS_pc_root: HIS_pc | HIS [plastid] <-> HIS [cytoplasm] | several | - | - | -
sHIS_biomass_root: sHIS_biomass | HIS [cytoplasm] -> sHIS [biomass] | several | - | - | -
root_stem_HIS_c_transfer: Transfer reaction for HIS_c | HIS (HIS_c_root) <-> HIS (HIS_c_stem) | cytoplasm | - | - | -
HIS_pc_stem: HIS_pc | HIS [plastid] <-> HIS [cytoplasm] | several | - | - | -
sHIS_biomass_stem: sHIS_biomass | HIS [cytoplasm] -> sHIS [biomass] | several | - | - | -
stem_leaf_HIS_c_transfer: Transfer reaction for HIS_c | HIS (HIS_c_stem) <-> HIS (HIS_c_leaf) | cytoplasm | - | - | -
HIS_pc_leaf: HIS_pc | HIS [plastid] <-> HIS [cytoplasm] | several | - | - | -
sHIS_biomass_leaf: sHIS_biomass | HIS [cytoplasm] -> sHIS [biomass] | several | - | - | -
THR_pc_root: THR_pc | THR [plastid] <-> THR [cytoplasm] | several | - | - | -
sTHR_biomass_root: sTHR_biomass | THR [cytoplasm] -> sTHR [biomass] | several | - | - | -
root_stem_THR_c_transfer: Transfer reaction for THR_c | THR (THR_c_root) <-> THR (THR_c_stem) | cytoplasm | - | - | -
THR_pc_stem: THR_pc | THR [plastid] <-> THR [cytoplasm] | several | - | - | -
sTHR_biomass_stem: sTHR_biomass | THR [cytoplasm] -> sTHR [biomass] | several | - | - | -
stem_leaf_THR_c_transfer: Transfer reaction for THR_c | THR (THR_c_stem) <-> THR (THR_c_leaf) | cytoplasm | - | - | -
THR_pc_leaf: THR_pc | THR [plastid] <-> THR [cytoplasm] | several | - | - | -
sTHR_biomass_leaf: sTHR_biomass | THR [cytoplasm] -> sTHR [biomass] | several | - | - | -
Xylan_biomass_root: Xylan_biomass | XYLAN [cytoplasm] -> Xylan [biomass] | several | - | - | -
HMBPP_synthesis_p_root: HYPO HMBPP synthesis | GAP + 2 Reduced_ferredoxins + NADPH + 2.65 H+ + PYRUVATE + ATP + CTP -> CMP + H2O + CARBON-DIOXIDE + NADP + 2 Oxidized_ferredoxins + HYDROXY-METHYL-BUTENYL-DIP + ADP + PPI | plastid | - | - | -
Protein_Processing_c_root: Protein Processing c | 0.306 H2O + 0.306 ATP -> 0.1683 H+ + Protein processing cost + 0.306 ADP + 0.306 Pi | cytoplasm | - | - | -
NH4_ec_root: NH4_ec | AMMONIUM [extracellular] -> AMMONIUM [cytoplasm] | several | - | - | -
ACET_xc_root: ACET_xc | ACET [peroxisome] <-> ACET [cytoplasm] | several | - | - | -
ACET_pc_root: ACET_pc | ACET [plastid] <-> ACET [cytoplasm] | several | - | - | -
K_ec_root: K_ec | KI [extracellular] + H+ [extracellular] -> H+ [cytoplasm] + KI [cytoplasm] | several | - | - | -
K_rev_vc_root: K rev vc | KI [cytoplasm] + H+ [vacuole] -> H+ [cytoplasm] + KI [vacuole] | several | - | - | -
K_biomass_root: K_biomass | KI [vacuole] -> K [biomass] | several | - | - | -
root_stem_KI_c_transfer: Transfer reaction for KI_c | KI (KI_c_root) <-> KI (KI_c_stem) | cytoplasm | - | - | -
K_rev_vc_stem: K rev vc | KI [cytoplasm] + H+ [vacuole] -> KI [vacuole] + H+ [cytoplasm] | several | - | - | -
K_biomass_stem: K_biomass | KI [vacuole] -> K [biomass] | several | - | - | -
stem_leaf_KI_c_transfer: Transfer reaction for KI_c | KI (KI_c_stem) <-> KI (KI_c_leaf) | cytoplasm | - | - | -
K_rev_vc_leaf: K rev vc | KI [cytoplasm] + H+ [vacuole] -> KI [vacuole] + H+ [cytoplasm] | several | - | - | -
K_biomass_leaf: K_biomass | KI [vacuole] -> K [biomass] | several | - | - | -
HOMO_CYS_pc_root: HOMO CYS pc | HOMO-CYS [plastid] <-> HOMO-CYS [cytoplasm] | several | - | - | -
PALMITATE_pc_root: PALMITATE_pc | PALMITATE [plastid] <-> PALMITATE [cytoplasm] | several | - | - | -
FattyAcid_biomass_root: FattyAcid_biomass | H2O [cytoplasm] + PALMITATE [cytoplasm] + ATP [cytoplasm] -> FattyAcid [biomass] + AMP [cytoplasm] + PPI [cytoplasm] | several | - | - | -
PEP_Pi_pc_root: PEP Pi pc | PHOSPHO-ENOL-PYRUVATE [plastid] + Pi [cytoplasm] <-> 0.3 H+ [cytoplasm] + Pi [plastid] + PHOSPHO-ENOL-PYRUVATE [cytoplasm] | several | - | - | -
PROTON_ATPase_c_root: PROTON ATPase c | 0.45 H+ [cytoplasm] + H2O [cytoplasm] + ATP [cytoplasm] -> H+ [extracellular] + ADP [cytoplasm] + Pi [cytoplasm] | several | - | - | -
Palmitate_biomass_root: Palmitate_biomass | PALMITATE [plastid] -> Palmitate [biomass] | several | - | - | -
ARG_pc_root: ARG_pc | 0.07 H+ [plastid] + ARG [plastid] <-> ARG [cytoplasm] | several | - | - | -
ARG_ORNITHINE_mc_root: ARG ORNITHINE mc | ARG [mitochondrion] + L-ORNITHINE [cytoplasm] <-> L-ORNITHINE [mitochondrion] + ARG [cytoplasm] | several | - | - | -
ARG_mc_root: ARG_mc | ARG [mitochondrion] <-> ARG [cytoplasm] | several | - | - | -
sARG_biomass_root: sARG_biomass | ARG [cytoplasm] -> sARG [biomass] | several | - | - | -
root_stem_ARG_c_transfer: Transfer reaction for ARG_c | ARG (ARG_c_root) <-> ARG (ARG_c_stem) | cytoplasm | - | - | -
ARG_pc_stem: ARG_pc | 0.07 H+ [plastid] + ARG [plastid] <-> ARG [cytoplasm] | several | - | - | -
ARG_ORNITHINE_mc_stem: ARG ORNITHINE mc | ARG [mitochondrion] + L-ORNITHINE [cytoplasm] <-> L-ORNITHINE [mitochondrion] + ARG [cytoplasm] | several | - | - | -
ARG_mc_stem: ARG_mc | ARG [mitochondrion] <-> ARG [cytoplasm] | several | - | - | -
sARG_biomass_stem: sARG_biomass | ARG [cytoplasm] -> sARG [biomass] | several | - | - | -
stem_leaf_ARG_c_transfer: Transfer reaction for ARG_c | ARG (ARG_c_stem) <-> ARG (ARG_c_leaf) | cytoplasm | - | - | -
ARG_pc_leaf: ARG_pc | 0.07 H+ [plastid] + ARG [plastid] <-> ARG [cytoplasm] | several | - | - | -
ARG_ORNITHINE_mc_leaf: ARG ORNITHINE mc | ARG [mitochondrion] + L-ORNITHINE [cytoplasm] <-> L-ORNITHINE [mitochondrion] + ARG [cytoplasm] | several | - | - | -
ARG_mc_leaf: ARG_mc | ARG [mitochondrion] <-> ARG [cytoplasm] | several | - | - | -
sARG_biomass_leaf: sARG_biomass | ARG [cytoplasm] -> sARG [biomass] | several | - | - | -
VAL_mc_root: VAL_mc | VAL [mitochondrion] <-> VAL [cytoplasm] | several | - | - | -
VAL_pc_root: VAL_pc | VAL [plastid] <-> VAL [cytoplasm] | several | - | - | -
sVAL_biomass_root: sVAL_biomass | VAL [cytoplasm] -> sVAL [biomass] | several | - | - | -
root_stem_VAL_c_transfer: Transfer reaction for VAL_c | VAL (VAL_c_root) <-> VAL (VAL_c_stem) | cytoplasm | - | - | -
VAL_mc_stem: VAL_mc | VAL [mitochondrion] <-> VAL [cytoplasm] | several | - | - | -
VAL_pc_stem: VAL_pc | VAL [plastid] <-> VAL [cytoplasm] | several | - | - | -
sVAL_biomass_stem: sVAL_biomass | VAL [cytoplasm] -> sVAL [biomass] | several | - | - | -
stem_leaf_VAL_c_transfer: Transfer reaction for VAL_c | VAL (VAL_c_stem) <-> VAL (VAL_c_leaf) | cytoplasm | - | - | -
VAL_mc_leaf: VAL_mc | VAL [mitochondrion] <-> VAL [cytoplasm] | several | - | - | -
VAL_pc_leaf: VAL_pc | VAL [plastid] <-> VAL [cytoplasm] | several | - | - | -
sVAL_biomass_leaf: sVAL_biomass | VAL [cytoplasm] -> sVAL [biomass] | several | - | - | -
10_FORMYL_THF_pc_root: 10 FORMYL THF pc | 10-FORMYL-THF [plastid] <-> 10-FORMYL-THF [cytoplasm] | several | - | - | -
RXN_9648_p_root: RXN-9648:3-oxoacyl-[acyl-carrier protein] synthase | H+ + Butanoyl_ACPs + MALONYL-COA -> 3 oxo hexanoyl ACPs + CARBON-DIOXIDE + CO-A | plastid | 2.3.1.41 | - | -
FORMATE_mc_root: FORMATE_mc | FORMATE [mitochondrion] <-> FORMATE [cytoplasm] | several | - | - | -
FORMATE_pc_root: FORMATE_pc | FORMATE [plastid] <-> FORMATE [cytoplasm] | several | - | - | -
H2O_ec_root: H2O_ec | H2O [extracellular] <-> H2O [cytoplasm] | several | - | - | -
TYR_pc_root: TYR_pc | TYR [plastid] <-> TYR [cytoplasm] | several | - | - | -
sTYR_biomass_root: sTYR_biomass | TYR [cytoplasm] -> sTYR [biomass] | several | - | - | -
root_stem_TYR_c_transfer: Transfer reaction for TYR_c | TYR (TYR_c_root) <-> TYR (TYR_c_stem) | cytoplasm | - | - | -
TYR_pc_stem: TYR_pc | TYR [plastid] <-> TYR [cytoplasm] | several | - | - | -
sTYR_biomass_stem: sTYR_biomass | TYR [cytoplasm] -> sTYR [biomass] | several | - | - | -
stem_leaf_TYR_c_transfer: Transfer reaction for TYR_c | TYR (TYR_c_stem) <-> TYR (TYR_c_leaf) | cytoplasm | - | - | -
TYR_pc_leaf: TYR_pc | TYR [plastid] <-> TYR [cytoplasm] | several | - | - | -
sTYR_biomass_leaf: sTYR_biomass | TYR [cytoplasm] -> sTYR [biomass] | several | - | - | -
G6P_Pi_pc_root: G6P Pi pc | GLC-6-P [plastid] + Pi [cytoplasm] <-> 0.3 H+ [cytoplasm] + GLC-6-P [cytoplasm] + Pi [plastid] | several | - | - | -
AMP_ATP_xc_root: AMP ATP xc | AMP [peroxisome] + 0.35 H+ [peroxisome] + ATP [cytoplasm] <-> 0.35 H+ [cytoplasm] + AMP [cytoplasm] + ATP [peroxisome] | several | - | - | -
GLY_xc_root: GLY_xc | GLY [peroxisome] <-> GLY [cytoplasm] | several | - | - | -
GLY_mc_root: GLY_mc | GLY [mitochondrion] <-> GLY [cytoplasm] | several | - | - | -
GLY_pc_root: GLY_pc | GLY [plastid] <-> GLY [cytoplasm] | several | - | - | -
sGLY_biomass_root: sGLY_biomass | GLY [cytoplasm] -> sGLY [biomass] | several | - | - | -
root_stem_GLY_c_transfer: Transfer reaction for GLY_c | GLY (GLY_c_root) <-> GLY (GLY_c_stem) | cytoplasm | - | - | -
GLY_xc_stem: GLY_xc | GLY [peroxisome] <-> GLY [cytoplasm] | several | - | - | -
GLY_mc_stem: GLY_mc | GLY [mitochondrion] <-> GLY [cytoplasm] | several | - | - | -
GLY_pc_stem: GLY_pc | GLY [plastid] <-> GLY [cytoplasm] | several | - | - | -
sGLY_biomass_stem: sGLY_biomass | GLY [cytoplasm] -> sGLY [biomass] | several | - | - | -
stem_leaf_GLY_c_transfer: Transfer reaction for GLY_c | GLY (GLY_c_stem) <-> GLY (GLY_c_leaf) | cytoplasm | - | - | -
GLY_xc_leaf: GLY_xc | GLY [peroxisome] <-> GLY [cytoplasm] | several | - | - | -
GLY_mc_leaf: GLY_mc | GLY [mitochondrion] <-> GLY [cytoplasm] | several | - | - | -
GLY_pc_leaf: GLY_pc | GLY [plastid] <-> GLY [cytoplasm] | several | - | - | -
sGLY_biomass_leaf: sGLY_biomass | GLY [cytoplasm] -> sGLY [biomass] | several | - | - | -
PHE_pc_root: PHE_pc | PHE [plastid] <-> PHE [cytoplasm] | several | - | - | -
sPHE_biomass_root: sPHE_biomass | PHE [cytoplasm] -> sPHE [biomass] | several | - | - | -
root_stem_PHE_c_transfer: Transfer reaction for PHE_c | PHE (PHE_c_root) <-> PHE (PHE_c_stem) | cytoplasm | - | - | -
PHE_pc_stem: PHE_pc | PHE [plastid] <-> PHE [cytoplasm] | several | - | - | -
sPHE_biomass_stem: sPHE_biomass | PHE [cytoplasm] -> sPHE [biomass] | several | - | - | -
stem_leaf_PHE_c_transfer: Transfer reaction for PHE_c | PHE (PHE_c_stem) <-> PHE (PHE_c_leaf) | cytoplasm | - | - | -
PHE_pc_leaf: PHE_pc | PHE [plastid] <-> PHE [cytoplasm] | several | - | - | -
sPHE_biomass_leaf: sPHE_biomass | PHE [cytoplasm] -> sPHE [biomass] | several | - | - | -
H2O_mc_root: H2O_mc | H2O [mitochondrion] <-> H2O [cytoplasm] | several | - | - | -
PREPHENATE_DEHYDROGENASE_NADP_RXN_p_root: PREPHENATE DEHYDROGENASE NADP RXN p | PREPHENATE + NADP -> NADPH + CARBON-DIOXIDE + P-HYDROXY-PHENYLPYRUVATE | plastid | - | - | -
RXN0_5330_NADP_c_root: RXN0-5330:NADH dehydrogenase (ubiquinone) | H+ [cytoplasm] + UBIQUINONE [mitochondrion innermembrane interacting with inter membrane space] + NADPH [cytoplasm] -> UBIQUINOL [mitochondrion innermembrane interacting with inter membrane space] + NADP [cytoplasm] | several | 1.6.5.- | - | -
RXN_14903_mi_root: RXN-14903 | PRO [mitochondrion] + UBIQUINONE [mitochondrion innermembrane interacting with cristal space] -> H+ [mitochondrion] + UBIQUINOL [mitochondrion innermembrane interacting with cristal space] + L-DELTA-PYRROLINE_5-CARBOXYLATE [mitochondrion] | several | - | - | -
PROTON_PPi_rev_vc_root: PROTON PPi rev vc | H2O [cytoplasm] + PPI [cytoplasm] -> 0.75 H+ [cytoplasm] + H+ [vacuole] + 2 Pi [cytoplasm] | several | - | - | -
Photon_ep_root: Photon_ep | Photon [extracellular] -> Photon [plastid] | several | - | - | -
CELLULOSE_SYNTHASE_GDP_FORMING_RXN_c_root: CELLULOSE-SYNTHASE-GDP-FORMING-RXN:Cellulose synthase (GDP-forming) | GDP-D-GLUCOSE -> 0.5 H+ + CELLULOSE + GDP | cytoplasm | 2.4.1.29 | - | -
Cellulose_biomass_root: Cellulose_biomass | CELLULOSE [cytoplasm] -> Cellulose [biomass] | several | - | - | -
ATPase_tx_root: ATPase_tx | H2O + ATP -> 0.55 H+ + ADP + Pi | cytoplasm | - | - | -
NADPHoxp_tx_root: NADPHoxp_tx | H+ + 0.5 OXYGEN-MOLECULE + NADPH -> NADP + H2O | plastid | - | - | -
Sucrose_ec_root: Sucrose_ec | H+ [extracellular] + SUCROSE [extracellular] -> SUCROSE [cytoplasm] + H+ [cytoplasm] | several | - | - | -
sSUCROSE_biomass_root: sSUCROSE_biomass | SUCROSE [cytoplasm] -> sSUCROSE [biomass] | several | - | - | -
root_stem_SUCROSE_c_transfer: Transfer reaction for SUCROSE_c | SUCROSE (SUCROSE_c_root) <-> SUCROSE (SUCROSE_c_stem) | cytoplasm | - | - | -
sSUCROSE_biomass_stem: sSUCROSE_biomass | SUCROSE [cytoplasm] -> sSUCROSE [biomass] | several | - | - | -
stem_leaf_SUCROSE_c_transfer: Transfer reaction for SUCROSE_c | SUCROSE (SUCROSE_c_stem) <-> SUCROSE (SUCROSE_c_leaf) | cytoplasm | - | - | -
sSUCROSE_biomass_leaf: sSUCROSE_biomass | SUCROSE [cytoplasm] -> sSUCROSE [biomass] | several | - | - | -
Protein_Translocation_c_root: Protein Translocation c | 1.445 H2O + 1.445 ATP -> 0.79475 H+ + Protein tranlocation cost + 1.445 ADP + 1.445 Pi | cytoplasm | - | - | -
METHYLENE_THF_mc_root: METHYLENE THF mc | METHYLENE-THF [mitochondrion] <-> METHYLENE-THF [cytoplasm] | several | - | - | -
METHYLENE_THF_pc_root: METHYLENE THF pc | METHYLENE-THF [plastid] <-> METHYLENE-THF [cytoplasm] | several | - | - | -
SER_mc_root: SER_mc | SER [mitochondrion] <-> SER [cytoplasm] | several | - | - | -
sSER_biomass_root: sSER_biomass | SER [cytoplasm] -> sSER [biomass] | several | - | - | -
SER_pc_root: SER_pc | SER [plastid] <-> SER [cytoplasm] | several | - | - | -
root_stem_SER_c_transfer: Transfer reaction for SER_c | SER (SER_c_root) <-> SER (SER_c_stem) | cytoplasm | - | - | -
sSER_biomass_stem: sSER_biomass | SER [cytoplasm] -> sSER [biomass] | several | - | - | -
SER_mc_stem: SER_mc | SER [mitochondrion] <-> SER [cytoplasm] | several | - | - | -
SER_pc_stem: SER_pc | SER [plastid] <-> SER [cytoplasm] | several | - | - | -
stem_leaf_SER_c_transfer: Transfer reaction for SER_c | SER (SER_c_stem) <-> SER (SER_c_leaf) | cytoplasm | - | - | -
sSER_biomass_leaf: sSER_biomass | SER [cytoplasm] -> sSER [biomass] | several | - | - | -
SER_mc_leaf: SER_mc | SER [mitochondrion] <-> SER [cytoplasm] | several | - | - | -
SER_pc_leaf: SER_pc | SER [plastid] <-> SER [cytoplasm] | several | - | - | -
ATP_AMP_mc_root: ATP AMP mc | 0.35 H+ [cytoplasm] + AMP [cytoplasm] + ATP [mitochondrion] <-> AMP [mitochondrion] + 0.1 H+ [mitochondrion] + ATP [cytoplasm] | several | - | - | -
sASN_biomass_root: sASN_biomass | ASN [cytoplasm] -> sASN [biomass] | several | - | - | -
sMET_biomass_root: sMET_biomass | MET [cytoplasm] -> sMET [biomass] | several | - | - | -
sTRP_biomass_root: sTRP_biomass | TRP [cytoplasm] -> sTRP [biomass] | several | - | - | -
H2O_xc_stem: H2O_xc | H2O [peroxisome] <-> H2O [cytoplasm] | several | - | - | -
L_ASCORBATE_PEROXIDASE_RXN_m_stem: L-ASCORBATE-PEROXIDASE-RXN:L-ascorbate peroxidase | ASCORBATE + HYDROGEN-PEROXIDE -> 2 H2O + L-DEHYDRO-ASCORBATE | mitochondrion | 1.11.1.11 | - | -
Starch_biomass_stem: Starch_biomass | STARCH [plastid] -> Starch [biomass] | several | - | - | -
H_pc_stem: H_pc | H+ [plastid] <-> H+ [cytoplasm] | several | - | - | -
H_mc_stem: H_mc | H+ [cytoplasm] -> H+ [mitochondrion] | several | - | - | -
2_METHYL_3_HYDROXY_BUTYRYL_COA_mc_stem: 2-METHYL-3-HYDROXY-BUTYRYL-COA_mc | 2-METHYL-3-HYDROXY-BUTYRYL-COA (2_METHYL_3_HYDROXY_BUTYRYL_COA_m_stem) <-> 2-METHYL-3-HYDROXY-BUTYRYL-COA (2_METHYL_3_HYDROXY_BUTYRYL_COA_c_stem) | mitochondrion | - | - | -
2_METHYL_3_HYDROXY_BUTYRYL_COA_xc_stem: 2-METHYL-3-HYDROXY-BUTYRYL-COA_xc | 2-METHYL-3-HYDROXY-BUTYRYL-COA (2_METHYL_3_HYDROXY_BUTYRYL_COA_x_stem) <-> 2-METHYL-3-HYDROXY-BUTYRYL-COA (2_METHYL_3_HYDROXY_BUTYRYL_COA_c_stem) | mitochondrion | - | - | -
RXN_9652_p_stem: RXN-9652:3-oxoacyl-[acyl-carrier protein] synthase | Decanoyl_ACPs + MALONYL-COA + H+ -> CO-A + 3 oxo dodecanoyl ACPs + CARBON-DIOXIDE | plastid | 2.3.1.41 | - | -
CO2_pc_stem: CO2_pc | CARBON-DIOXIDE [plastid] <-> CARBON-DIOXIDE [cytoplasm] | several | - | - | -
CO2_xc_stem: CO2_xc | CARBON-DIOXIDE [peroxisome] <-> CARBON-DIOXIDE [cytoplasm] | several | - | - | -
CO2_ec_stem: CO2_ec | CARBON-DIOXIDE [extracellular] <-> CARBON-DIOXIDE [cytoplasm] | several | - | - | -
CO2_mc_stem: CO2_mc | CARBON-DIOXIDE [mitochondrion] <-> CARBON-DIOXIDE [cytoplasm] | several | - | - | -
HS_pc_stem: plastidic HS diffusion | HS [plastid] + 0.15 H+ [cytoplasm] <-> HS [cytoplasm] | several | - | - | -
Nitrate_ec_stem: Nitrate_ec | NITRATE [extracellular] + 2 H+ [extracellular] -> NITRATE [cytoplasm] + 2 H+ [cytoplasm] | several | - | - | -
2K_ADIPATE_mc_stem: 2K-ADIPATE_mc | 2K-ADIPATE [mitochondrion] <-> 2K-ADIPATE [cytoplasm] | several | - | - | -
ATP_pc_stem: ATP_pc | 0.35 H+ [cytoplasm] + ATP [plastid] <-> 0.1 H+ [plastid] + ATP [cytoplasm] | several | - | - | -
PROTONATP_rev_vc_stem: PROTONATP rev vc | 1.45 H+ [cytoplasm] + H2O [cytoplasm] + ATP [cytoplasm] -> 2 H+ [vacuole] + ADP [cytoplasm] + Pi [cytoplasm] | several | - | - | -
RXN_9650_p_stem: RXN-9650:3-oxoacyl-[acyl-carrier protein] synthase | Hexanoyl_ACPs + MALONYL-COA + H+ -> 3 Oxo octanoyl ACPs + CARBON-DIOXIDE + CO-A | plastid | 2.3.1.41 | - | -
H2O_pc_stem: H2O_pc | H2O [plastid] <-> H2O [cytoplasm] | several | - | - | -
RXN_14903_m_stem: RXN-14903 | PRO [mitochondrion] + UBIQUINONE [mitochondrion innermembrane interacting with inter membrane space] -> UBIQUINOL [mitochondrion innermembrane interacting with inter membrane space] + L-DELTA-PYRROLINE_5-CARBOXYLATE [mitochondrion] + H+ [cytoplasm] | several | - | - | -
ADP_pc_stem: ADP_pc | 0.5 H+ [cytoplasm] + ADP [plastid] <-> 0.2 H+ [plastid] + ADP [cytoplasm] | several | - | - | -
GAP_Pi_pc_stem: GAP Pi pc | GAP [plastid] + Pi [cytoplasm] <-> Pi [plastid] + 0.3 H+ [cytoplasm] + GAP [cytoplasm] | several | - | - | -
GAP_3PGA_pc_stem: GAP 3PGA pc | G3P [cytoplasm] + GAP [plastid] <-> G3P [plastid] + GAP [cytoplasm] | several | - | - | -
3PGA_Pi_pc_stem: 3PGA Pi pc | G3P [plastid] + Pi [cytoplasm] <-> 0.3 H+ [cytoplasm] + G3P [cytoplasm] + Pi [plastid] | several | - | - | -
ISOBUTYRYL_COA_mc_stem: ISOBUTYRYL-COA_mc | ISOBUTYRYL-COA [mitochondrion] <-> ISOBUTYRYL-COA [cytoplasm] | several | - | - | -
ISOBUTYRYL_COA_xc_stem: ISOBUTYRYL-COA_xc | ISOBUTYRYL-COA [peroxisome] <-> ISOBUTYRYL-COA [cytoplasm] | several | - | - | -
1.1.1.178_RXN_x_stem: 1.1.1.178-RXN | NAD [peroxisome] + 2-METHYL-3-HYDROXY-BUTYRYL-COA [mitochondrion] -> 2-METHYL-ACETO-ACETYL-COA [mitochondrion] + NADH [peroxisome] + H+ [peroxisome] | several | - | - | -
2_METHYL_ACETO_ACETYL_COA_xc_stem: 2-METHYL-ACETO-ACETYL-COA_xc | 2-METHYL-ACETO-ACETYL-COA (2_METHYL_ACETO_ACETYL_COA_x_stem) <-> 2-METHYL-ACETO-ACETYL-COA (2_METHYL_ACETO_ACETYL_COA_c_stem) | mitochondrion | - | - | -
2_METHYL_ACETO_ACETYL_COA_mc_stem: 2-METHYL-ACETO-ACETYL-COA_mc | 2-METHYL-ACETO-ACETYL-COA (2_METHYL_ACETO_ACETYL_COA_m_stem) <-> 2-METHYL-ACETO-ACETYL-COA (2_METHYL_ACETO_ACETYL_COA_c_stem) | mitochondrion | - | - | -
GGPP_biosynthesis_p_stem: HYPO GGPP biosynthesis | 3 DELTA3-ISOPENTENYL-PP + 0.02 H+ + CPD-4211 -> GERANYLGERANYL-PP + 3 PPI | plastid | - | - | -
Phytol_biosynthesis_p_stem: HYPO phytol biosynthesis | H2O + 2.34 H+ + 3 NADPH + GERANYLGERANYL-PP -> PHYTOL + 3 NADP + PPI | plastid | - | - | -
Phytol_degradation_p_stem: HYPO Phytol -greater_than Phytenate | H2O + PHYTOL + 2 NAD -> CPD-14927 + 3 H+ + 2 NADH | plastid | - | - | -
CPD_14927_pc_stem: Phytenate transport | CPD-14927 [plastid] <-> CPD-14927 [cytoplasm] | several | - | - | -
CPD_14927_xc_stem: Phytenate transport | CPD-14927 [peroxisome] <-> CPD-14927 [cytoplasm] | several | - | - | -
RXN_9654_p_stem: RXN-9654:3-oxoacyl-[acyl-carrier protein] synthase | Myristoyl_ACPs + H+ + MALONYL-COA -> 3 oxo palmitoyl ACPs + CO-A + CARBON-DIOXIDE | plastid | 2.3.1.41 | - | -
CYS_mc_stem: CYS_mc | CYS [mitochondrion] + 0.08 H+ [mitochondrion] <-> CYS [cytoplasm] | several | - | - | -
sCYS_biomass_stem: sCYS_biomass | CYS [cytoplasm] -> sCYS [biomass] | several | - | - | -
NITRITE_pc_stem: NITRITE_pc | NITRITE [cytoplasm] + H+ [cytoplasm] -> NITRITE [plastid] + H+ [plastid] | several | - | - | -
O2_ec_stem: O2_ec | OXYGEN-MOLECULE [extracellular] <-> OXYGEN-MOLECULE [cytoplasm] | several | - | - | -
O2_mc_stem: O2_mc | OXYGEN-MOLECULE [mitochondrion] <-> OXYGEN-MOLECULE [cytoplasm] | several | - | - | -
O2_pc_stem: O2_pc | OXYGEN-MOLECULE [plastid] <-> OXYGEN-MOLECULE [cytoplasm] | several | - | - | -
O2_xc_stem: O2_xc | OXYGEN-MOLECULE [peroxisome] <-> OXYGEN-MOLECULE [cytoplasm] | several | - | - | -
NADPHoxc_tx_stem: NADPHoxc_tx | H+ + NADPH + 0.5 OXYGEN-MOLECULE -> H2O + NADP | cytoplasm | - | - | -
Protein_Polymerisation_c_stem: Protein Polymerisation c | 2 GTP + 2 H2O -> 2 GDP + 2.1 H+ + Protein polymerisation cost + 2 Pi | cytoplasm | - | - | -
pTHR_biomass_stem: pTHR_biomass | Protein tranlocation cost [cytoplasm] + Protein processing cost [cytoplasm] + Charged THR tRNAs [cytoplasm] + Protein polymerisation cost [cytoplasm] + H2O [cytoplasm] -> THR_tRNAs [cytoplasm] + pTHR [biomass] + 2 H+ [cytoplasm] | several | - | - | -
pGLU_biomass_stem: pGLU_biomass | Charged GLT tRNAs [cytoplasm] + Protein tranlocation cost [cytoplasm] + Protein polymerisation cost [cytoplasm] + H2O [cytoplasm] + Protein processing cost [cytoplasm] -> pGLU [biomass] + GLT_tRNAs [cytoplasm] + 2 H+ [cytoplasm] | several | - | - | -
pILE_biomass_stem: pILE_biomass | Charged ILE tRNAs [cytoplasm] + H2O [cytoplasm] + Protein tranlocation cost [cytoplasm] + Protein processing cost [cytoplasm] + Protein polymerisation cost [cytoplasm] -> pILE [biomass] + ILE_tRNAs [cytoplasm] + 2 H+ [cytoplasm] | several | - | - | -
pASP_biomass_stem: pASP_biomass | Charged ASP tRNAs [cytoplasm] + Protein tranlocation cost [cytoplasm] + Protein polymerisation cost [cytoplasm] + H2O [cytoplasm] + Protein processing cost [cytoplasm] -> pASP [biomass] + 2 H+ [cytoplasm] + ASP_tRNAs [cytoplasm] | several | - | - | -
pMET_biomass_stem: pMET_biomass | Charged MET tRNAs [cytoplasm] + Protein tranlocation cost [cytoplasm] + Protein polymerisation cost [cytoplasm] + H2O [cytoplasm] + Protein processing cost [cytoplasm] -> pMET [biomass] + MET_tRNAs [cytoplasm] + 2 H+ [cytoplasm] | several | - | - | -
pLYS_biomass_stem: pLYS_biomass | Charged LYS tRNAs [cytoplasm] + Protein tranlocation cost [cytoplasm] + H2O [cytoplasm] + Protein processing cost [cytoplasm] + Protein polymerisation cost [cytoplasm] -> LYS_tRNAs [cytoplasm] + pLYS [biomass] + 2 H+ [cytoplasm] | several | - | - | -
pARG_biomass_stem: pARG_biomass | Charged ARG tRNAs [cytoplasm] + Protein polymerisation cost [cytoplasm] + Protein tranlocation cost [cytoplasm] + H2O [cytoplasm] + Protein processing cost [cytoplasm] -> ARG_tRNAs [cytoplasm] + pARG [biomass] + 2 H+ [cytoplasm] | several | - | - | -
pGLY_biomass_stem: pGLY_biomass | Charged GLY tRNAs [cytoplasm] + Protein polymerisation cost [cytoplasm] + Protein tranlocation cost [cytoplasm] + H2O [cytoplasm] + Protein processing cost [cytoplasm] -> GLY_tRNAs [cytoplasm] + pGLY [biomass] + 2 H+ [cytoplasm] | several | - | - | -
pSER_biomass_stem: pSER_biomass | Protein tranlocation cost [cytoplasm] + Protein processing cost [cytoplasm] + H2O [cytoplasm] + Protein polymerisation cost [cytoplasm] + Charged SER tRNAs [cytoplasm] -> pSER [biomass] + 2 H+ [cytoplasm] + SER_tRNAs [cytoplasm] | several | - | - | -
pLEU_biomass_stem: pLEU_biomass | Charged LEU tRNAs [cytoplasm] + Protein polymerisation cost [cytoplasm] + Protein tranlocation cost [cytoplasm] + H2O [cytoplasm] + Protein processing cost [cytoplasm] -> pLEU [biomass] + 2 H+ [cytoplasm] + LEU_tRNAs [cytoplasm] | several | - | - | -
pTRP_biomass_stem: pTRP_biomass | Charged TRP tRNAs [cytoplasm] + Protein tranlocation cost [cytoplasm] + H2O [cytoplasm] + Protein processing cost [cytoplasm] + Protein polymerisation cost [cytoplasm] -> Charged TRP tRNAs [cytoplasm] + pTRP [biomass] + 2 H+ [cytoplasm] | several | - | - | -
pPHE_biomass_stem: pPHE_biomass | Charged PHE tRNAs [cytoplasm] + Protein tranlocation cost [cytoplasm] + H2O [cytoplasm] + Protein polymerisation cost [cytoplasm] + Protein processing cost [cytoplasm] -> pPHE [biomass] + 2 H+ [cytoplasm] + PHE_tRNAs [cytoplasm] | several | - | - | -
pVAL_biomass_stem: pVAL_biomass | H2O [cytoplasm] + Protein polymerisation cost [cytoplasm] + Protein tranlocation cost [cytoplasm] + Charged VAL tRNAs [cytoplasm] + Protein processing cost [cytoplasm] -> pVAL [biomass] + 2 H+ [cytoplasm] + VAL_tRNAs [cytoplasm] | several | - | - | -
pALA_biomass_stem: pALA_biomass | Protein tranlocation cost [cytoplasm] + Protein polymerisation cost [cytoplasm] + H2O [cytoplasm] + Protein processing cost [cytoplasm] + Charged ALA tRNAs [cytoplasm] -> pALA [biomass] + 2 H+ [cytoplasm] + ALA_tRNAs [cytoplasm] | several | - | - | -
pTYR_biomass_stem: pTYR_biomass | Charged TYR tRNAs [cytoplasm] + Protein polymerisation cost [cytoplasm] + Protein tranlocation cost [cytoplasm] + H2O [cytoplasm] + Protein processing cost [cytoplasm] -> pTYR [biomass] + 2 H+ [cytoplasm] + TYR_tRNAs [cytoplasm] | several | - | - | -
pPRO_biomass_stem: pPRO_biomass | Charged PRO tRNAs [cytoplasm] + Protein tranlocation cost [cytoplasm] + Protein polymerisation cost [cytoplasm] + Protein processing cost [cytoplasm] + H2O [cytoplasm] -> pPRO [biomass] + Charged PRO tRNAs [cytoplasm] + 2 H+ [cytoplasm] | several | - | - | -
pASN_biomass_stem: pASN_biomass | Charged ASN tRNAs [cytoplasm] + Protein tranlocation cost [cytoplasm] + Protein polymerisation cost [cytoplasm] + Protein processing cost [cytoplasm] + H2O [cytoplasm] -> ASN_tRNAs [cytoplasm] + pASN [biomass] + 2 H+ [cytoplasm] | several | - | - | -
pGLN_biomass_stem: pGLN_biomass | Protein tranlocation cost [cytoplasm] + Protein polymerisation cost [cytoplasm] + H2O [cytoplasm] + Protein processing cost [cytoplasm] + Charged GLN tRNAs [cytoplasm] -> 2 H+ [cytoplasm] + pGLN [biomass] + GLN_tRNAs [cytoplasm] | several | - | - | -
pHIS_biomass_stem: pHIS_biomass | H2O [cytoplasm] + Protein tranlocation cost [cytoplasm] + Protein polymerisation cost [cytoplasm] + Protein processing cost [cytoplasm] + Charged HIS tRNAs [cytoplasm] -> 2 H+ [cytoplasm] + HIS_tRNAs [cytoplasm] + pHIS [biomass] | several | - | - | -
pCYS_biomass_stem: pCYS_biomass | Charged CYS tRNAs [cytoplasm] + Protein tranlocation cost [cytoplasm] + H2O [cytoplasm] + Protein polymerisation cost [cytoplasm] + Protein processing cost [cytoplasm] -> Charged CYS tRNAs [cytoplasm] + pCYS [biomass] + 2 H+ [cytoplasm] | several | - | - | -
Pi_ec_stem: Pi_ec | Pi [extracellular] + 3 H+ [extracellular] -> 2.7 H+ [cytoplasm] + Pi [cytoplasm] | several | - | - | -
sGABA_biomass_stem: sGABA_biomass | 4-AMINO-BUTYRATE [cytoplasm] -> sGABA [biomass] | several | - | - | -
Ca_ec_stem: Ca_ec | CAII [extracellular] -> CAII [cytoplasm] | several | - | - | -
RXN_11832_p_stem: RXN-11832 | CMP [plastid] + 0.31 H+ [cytoplasm] + ATP [plastid] -> CDP [plastid] + ADP [plastid] | several | - | - | -
Plastidial_ATP_Synthase_p_stem: Plastidial ATP Synthase p | 14 H+ [thylakoid] + 3 Pi [plastid] + 3 ADP [plastid] -> 3 H2O [plastid] + 10.3 H+ [plastid] + 3 ATP [plastid] | several | - | - | -
NH3_pc_stem: NH3_pc | AMMONIUM [plastid] <-> AMMONIUM [cytoplasm] | several | - | - | -
ATP_ADP_Pi_pc_stem: ATP ADP Pi pc | 0.1 H+ [plastid] + ADP [cytoplasm] + ATP [plastid] + Pi [cytoplasm] <-> 0.45 H+ [cytoplasm] + Pi [plastid] + ADP [plastid] + ATP [cytoplasm] | several | - | - | -
3_HYDROXY_PROPIONATE_mc_stem: 3 HYDROXY PROPIONATE mc | 3-HYDROXY-PROPIONATE [mitochondrion] <-> 3-HYDROXY-PROPIONATE [cytoplasm] | several | - | - | -
3_HYDROXY_PROPIONATE_xc_stem: 3 HYDROXY PROPIONATE xc | 3-HYDROXY-PROPIONATE [peroxisome] <-> 3-HYDROXY-PROPIONATE [cytoplasm] | several | - | - | -
THREO_DS_ISO_CITRATE_xc_stem: THREO DS ISO CITRATE xc | THREO-DS-ISO-CITRATE [peroxisome] <-> THREO-DS-ISO-CITRATE [cytoplasm] | several | - | - | -
GLUTACONYL_COA_mc_stem: GLUTACONYL COA mc | CO-A [cytoplasm] + GLUTACONYL-COA [mitochondrion] <-> GLUTACONYL-COA [cytoplasm] + CO-A [mitochondrion] | several | - | - | -
RXN_11213_m_stem: RXN-11213 | CO-A + NAD + CH3-MALONATE-S-ALD + H2O -> H+ + PROPIONYL-COA + HCO3 + NADH | mitochondrion | - | - | -
PROPIONYL_COA_mc_stem: PROPIONYL-COA_mc | PROPIONYL-COA [mitochondrion] <-> PROPIONYL-COA [cytoplasm] | several | - | - | -
PROPIONYL_COA_xc_stem: PROPIONYL-COA_xc | PROPIONYL-COA [peroxisome] <-> PROPIONYL-COA [cytoplasm] | several | - | - | -
RXN_9958_NAD_m_stem: RXN-9958 | MALONATE-S-ALD + CO-A + NAD -> CARBON-DIOXIDE + ACETYL-COA + NADH | mitochondrion | - | - | -
GLUTACONYL_COA_xc_stem: GLUTACONYL COA xc | GLUTACONYL-COA [peroxisome] + CO-A [cytoplasm] <-> CO-A [peroxisome] + GLUTACONYL-COA [cytoplasm] | several | - | - | -
A_B_oxidation_x_stem: HYPO Alpha-Beta-Oxidation | 2 ATP + CPD-14927 + 8 H2O + 7 CO-A + 2-KETOGLUTARATE + 7 OXYGEN-MOLECULE + 7 NAD + NADPH -> 2 AMP + 2 CARBON-DIOXIDE + 3 ACETYL-COA + 6 HYDROGEN-PEROXIDE + ISOBUTYRYL-COA + 7 NADH + 7 H+ + 3 PROPIONYL-COA + NADP + SUC + 2 PPI | peroxisome | - | - | -
NADPHoxm_tx_stem: NADPHoxm_tx | H+ + NADPH + 0.5 OXYGEN-MOLECULE -> NADP + H2O | mitochondrion | - | - | -
NH3_mc_stem: NH3_mc | AMMONIUM [mitochondrion] <-> AMMONIUM [cytoplasm] | several | - | - | -
FUM_pc_stem: FUM_pc | FUM [plastid] <-> FUM [cytoplasm] | several | - | - | -
sFUM_biomass_stem: sFUM_biomass | FUM [cytoplasm] -> sFUM [biomass] | several | - | - | -